One subsystem of output_orthofinder_from_LF82 (PaulineGHG/aucomana), a genome-scale metabolic model of an organism or community that the file does not name: 3 reactions and 4 genes.

1. enolase
   2-phospho-D-glycerate <-> H2O + phosphoenolpyruvate  (cytosol)
   Genes: EC042_2978

2. Pyruvate kinase II
   H+ + phosphoenolpyruvate + ADP -> pyruvate + ATP  (cytosol)
   Genes: (EC042_2021) or (EC042_1843)

3. phosphoglycerate mutase gpmB
   2-phospho-D-glycerate <-> 3-phospho-D-glycerate  (cytosol)
   Genes: EC042_4892

Subsystem: photosynthetic 3-hydroxybutanoate biosynthesis (engineered)